A KEGG organism pathway
Organism: Lactobacillus delbrueckii subsp. bulgaricus ATCC BAA-365 (Prokaryotes > Bacteria > Bacilli > Lactobacillus)
Projected from a reference pathway through KEGG orthologs, so not all of it need apply to this organism.

Genes
- LBUL_1114: Beta-galactosidase [K01190; EC 3.2.1.23]

This pathway is Other glycan degradation - Lactobacillus delbrueckii subsp. bulgaricus ATCC BAA-365.
KEGG pathway lbu00511
Class: Metabolism > Glycan biosynthesis and metabolism
